One subsystem of 1307442.5 (emmamglass/PATHGENN), a genome-scale metabolic model of Fusobacterium hwasookii ChDC F174: 3 reactions and 4 genes.
The model file names no subsystems; reactions are grouped by the subsystem or pathway that their identifiers have in BiGG, VMH, KEGG or MetaCyc, so a group may be only a fragment of its pathway.
Identifiers like fhw:RN87_01430 are KEGG genes, often of other species, which seem to stand in for this genome's matching genes.

1. L-Tyrosine Phenol-Lyase (Deaminating; Pyruvate-Forming), EC 4.1.99.2
   L-Tyrosine + H2O → Phenol + NH3 + Pyruvate  (cytosol)
   Genes: fhw:RN87_01430 or fhw:RN87_05525

2. Gentisate:oxygen 1,2-oxidoreductase (decyclizing), EC 1.13.11.4
   Gentisate + O2 → Maleylpyruvate + H+  (cytosol)
   Genes: psin:CAK95_15960

3. 3,4-Dihydroxy-L-Phenylalanine:Oxygen 4,5-Oxidoreductase (Recyclizing), EC 1.13.11.-, 1.13.11.29
   L-Dopa + O2 → 4-(L-Alanin-3-yl)-2-hydroxy-cis,cis-muconate 6-semialdehyde + H+  (cytosol)
   Genes: fhw:RN87_06240

Subsystem: Tyrosine metabolism